A KEGG organism pathway
Organism: Lactobacillus delbrueckii subsp. bulgaricus 2038 (Prokaryotes > Bacteria > Bacilli > Lactobacillus)
Projected from a reference pathway through KEGG orthologs, so not all of it need apply to this organism.

## Genes
* LBU_1377: DNA mismatch repair protein [K03555]
* LBU_0078: Hypothetical conserved protein [K07456]
* LBU_1364: Mismatch repair protein [K07456]
* LBU_1376: DNA mismatch repair protein [K03572]
* LBU_0383: ATP-dependent helicase [K03657; EC 5.6.2.4]
* LBU_1566: probable ATP-dependent helicase [K03657; EC 5.6.2.4]
* LBU_1220: Exodeoxyribonuclease VII [K03601; EC 3.1.11.6]
* LBU_1219: Probable exodeoxyribonuclease VII small subunit [K03602; EC 3.1.11.6]
* LBU_1120: Single-stranded-DNA-specific exonuclease [K07462; EC 3.1.-.-]
* LBU_0008: Single-stranded DNA-binding protein [K03111]
* LBU_0715: DNA polymerase III alpha-chain [K02337; EC 2.7.7.7]
* LBU_1146: DNA polymerase III alpha chain [K03763; EC 2.7.7.7]
* LBU_0002: DNA polymerase III, beta chain [K02338; EC 2.7.7.7]
* LBU_1396: DNA polymerase III subunit gamma/tau [K02343; EC 2.7.7.7]
* LBU_0664: Putative DNA polymerase III, delta subunit [K02340; EC 2.7.7.7]
* LBU_1390: DNA polymerase III, delta subunit [K02341; EC 2.7.7.7]
* LBU_0542: DNA polymerase III alpha chain [K02342; EC 2.7.7.7]
* LBU_0991: DNA polymerase III, epsilon subunit [K02342; EC 2.7.7.7]
* LBU_0384: DNA ligase [K01972; EC 6.5.1.2]

This pathway is Mismatch repair - Lactobacillus delbrueckii subsp. bulgaricus 2038.
KEGG pathway ldl03430
Class: Genetic Information Processing > Replication and repair
